A KEGG organism pathway
Organism: Pseudomonas sp. MPC6
Derived from the reference map by orthology, which does not show that the pathway is active here.
Only part of this genome's gene assignments is listed here.

Reactions:
- Urea => CO2. Urea + H2O <=> CO2 + 2 Ammonia (R00131, EC 3.5.1.5). Catalysed by urease subunit alpha: ureC (ELQ88_05320).
- Urea => HCO3-. Urea + 2 H2O <=> HCO3- + 2 Ammonia (R13420, EC 3.5.1.5). Catalysed by urease subunit alpha: ureC.

Name of this pathway: Atrazine degradation - Pseudomonas sp. MPC6
KEGG pathway psmp00791
Class: Metabolism > Xenobiotics biodegradation and metabolism
